# Fatty acid metabolism - Mycolicibacter terrae
KEGG pathway mter01212
Organism: Mycolicibacter terrae (Prokaryotes > Bacteria > Actinomycetota > Mycolicibacter)
Genes are placed on KEGG's reference pathway by orthology. The organism may not use every step.
Class: Pathway map

Fatty acid biosynthesis, elongation (module M00083, complete in this genome):
1) Acetyl-[acyl-carrier protein] + Malonyl-[acyl-carrier protein] => Acetoacetyl-[acp]. Acetyl-[acyl-carrier protein] + Malonyl-[acyl-carrier protein] <=> Acetoacetyl-[acp] + CO2 + Acyl-carrier protein (R04355, EC 2.3.1.-). Catalysed by fatty acid synthase, bacteria type: fas (4434518_01274).
2) Acetoacetyl-[acp] => (3R)-3-Hydroxybutanoyl-[acyl-carrier protein]. (3R)-3-Hydroxybutanoyl-[acyl-carrier protein] + NADP+ <=> Acetoacetyl-[acp] + NADPH + H+ (R04533, EC 1.1.1.100, 2.3.1.-). Catalysed by 3-oxoacyl-[acyl-carrier protein] reductase: fabG_3 (4434518_00211), fabG_8 (4434518_00794), bdhA (4434518_03379), fabG_23 (4434518_03394), fabG_30 (4434518_03717), fabG_31 (4434518_04148), fabG_32 (4434518_04178); fatty acid synthase, bacteria type: fas.
3) (3R)-3-Hydroxybutanoyl-[acyl-carrier protein] => But-2-enoyl-[acyl-carrier protein]. (3R)-3-Hydroxybutanoyl-[acyl-carrier protein] <=> But-2-enoyl-[acyl-carrier protein] + H2O (R04428, EC 2.3.1.-). Catalysed by fatty acid synthase, bacteria type: fas.
4) But-2-enoyl-[acyl-carrier protein] => Butyryl-[acp]. Butyryl-[acp] + NAD+ <=> But-2-enoyl-[acyl-carrier protein] + NADH + H+ (R04429, EC 1.3.1.9, 2.3.1.-). Catalysed by enoyl-[acyl-carrier protein] reductase II: 4434518_01980; fatty acid synthase, bacteria type: fas.
5) Butyryl-[acp] + Malonyl-[acyl-carrier protein] => 3-Oxohexanoyl-[acp]. Butyryl-[acp] + Malonyl-[acyl-carrier protein] <=> 3-Oxohexanoyl-[acp] + CO2 + Acyl-carrier protein (R04952, EC 2.3.1.-). Catalysed by fatty acid synthase, bacteria type: fas.
6) 3-Oxohexanoyl-[acp] => (3R)-3-Hydroxyhexanoyl-[acyl-carrier protein]. (3R)-3-Hydroxyhexanoyl-[acyl-carrier protein] + NADP+ <=> 3-Oxohexanoyl-[acp] + NADPH + H+ (R04953, EC 1.1.1.100, 2.3.1.-). Catalysed by 3-oxoacyl-[acyl-carrier protein] reductase: fabG_3, fabG_8, bdhA, fabG_23, fabG_30, fabG_31, fabG_32; fatty acid synthase, bacteria type: fas.
7) (3R)-3-Hydroxyhexanoyl-[acyl-carrier protein] => trans-Hex-2-enoyl-[acp]. (3R)-3-Hydroxyhexanoyl-[acyl-carrier protein] <=> trans-Hex-2-enoyl-[acp] + H2O (R04954, EC 2.3.1.-). Catalysed by fatty acid synthase, bacteria type: fas.
8) trans-Hex-2-enoyl-[acp] => Hexanoyl-[acp]. Hexanoyl-[acp] + NAD+ <=> trans-Hex-2-enoyl-[acp] + NADH + H+ (R04955, EC 1.3.1.9, 2.3.1.-). Catalysed by enoyl-[acyl-carrier protein] reductase II: 4434518_01980; fatty acid synthase, bacteria type: fas.
9) Hexanoyl-[acp] + Malonyl-[acyl-carrier protein] => 3-Oxooctanoyl-[acp]. Hexanoyl-[acp] + Malonyl-[acyl-carrier protein] <=> 3-Oxooctanoyl-[acp] + CO2 + Acyl-carrier protein (R04957, EC 2.3.1.-). Catalysed by fatty acid synthase, bacteria type: fas.
10) 3-Oxooctanoyl-[acp] => (3R)-3-Hydroxyoctanoyl-[acyl-carrier protein]. (3R)-3-Hydroxyoctanoyl-[acyl-carrier protein] + NADP+ <=> 3-Oxooctanoyl-[acp] + NADPH + H+ (R04536, EC 1.1.1.100, 2.3.1.-). Catalysed by 3-oxoacyl-[acyl-carrier protein] reductase: fabG_3, fabG_8, bdhA, fabG_23, fabG_30, fabG_31, fabG_32; fatty acid synthase, bacteria type: fas.
11) (3R)-3-Hydroxyoctanoyl-[acyl-carrier protein] => trans-Oct-2-enoyl-[acp]. (3R)-3-Hydroxyoctanoyl-[acyl-carrier protein] <=> trans-Oct-2-enoyl-[acp] + H2O (R04537, EC 2.3.1.-). Catalysed by fatty acid synthase, bacteria type: fas.
12) trans-Oct-2-enoyl-[acp] => Octanoyl-[acp]. Octanoyl-[acp] + NAD+ <=> trans-Oct-2-enoyl-[acp] + NADH + H+ (R04958, EC 1.3.1.9, 2.3.1.-). Catalysed by enoyl-[acyl-carrier protein] reductase II: 4434518_01980; fatty acid synthase, bacteria type: fas.
13) Octanoyl-[acp] + Malonyl-[acyl-carrier protein] => 3-Oxodecanoyl-[acp]. Octanoyl-[acp] + Malonyl-[acyl-carrier protein] <=> 3-Oxodecanoyl-[acp] + CO2 + Acyl-carrier protein (R04960, EC 2.3.1.-). Catalysed by fatty acid synthase, bacteria type: fas.
14) 3-Oxodecanoyl-[acp] => (3R)-3-Hydroxydecanoyl-[acyl-carrier protein]. (3R)-3-Hydroxydecanoyl-[acyl-carrier protein] + NADP+ <=> 3-Oxodecanoyl-[acp] + NADPH (R04534, EC 1.1.1.100, 2.3.1.-). Catalysed by 3-oxoacyl-[acyl-carrier protein] reductase: fabG_3, fabG_8, bdhA, fabG_23, fabG_30, fabG_31, fabG_32; fatty acid synthase, bacteria type: fas.
15) (3R)-3-Hydroxydecanoyl-[acyl-carrier protein] => trans-Dec-2-enoyl-[acp]. (3R)-3-Hydroxydecanoyl-[acyl-carrier protein] <=> trans-Dec-2-enoyl-[acp] + H2O (R04535, EC 2.3.1.-). Catalysed by fatty acid synthase, bacteria type: fas.
16) trans-Dec-2-enoyl-[acp] => Decanoyl-[acp]. Decanoyl-[acp] + NAD+ <=> trans-Dec-2-enoyl-[acp] + NADH + H+ (R04961, EC 1.3.1.9, 2.3.1.-). Catalysed by enoyl-[acyl-carrier protein] reductase II: 4434518_01980; fatty acid synthase, bacteria type: fas.
17) Decanoyl-[acp] + Malonyl-[acyl-carrier protein] => 3-Oxododecanoyl-[acp]. Decanoyl-[acp] + Malonyl-[acyl-carrier protein] <=> 3-Oxododecanoyl-[acp] + CO2 + Acyl-carrier protein (R04963, EC 2.3.1.-). Catalysed by fatty acid synthase, bacteria type: fas.
18) 3-Oxododecanoyl-[acp] => (3R)-3-Hydroxydodecanoyl-[acyl-carrier protein]. (3R)-3-Hydroxydodecanoyl-[acyl-carrier protein] + NADP+ <=> 3-Oxododecanoyl-[acp] + NADPH + H+ (R04964, EC 1.1.1.100, 2.3.1.-). Catalysed by 3-oxoacyl-[acyl-carrier protein] reductase: fabG_3, fabG_8, bdhA, fabG_23, fabG_30, fabG_31, fabG_32; fatty acid synthase, bacteria type: fas.
19) (3R)-3-Hydroxydodecanoyl-[acyl-carrier protein] => trans-Dodec-2-enoyl-[acp]. (3R)-3-Hydroxydodecanoyl-[acyl-carrier protein] <=> trans-Dodec-2-enoyl-[acp] + H2O (R04965, EC 2.3.1.-). Catalysed by fatty acid synthase, bacteria type: fas.
20) trans-Dodec-2-enoyl-[acp] => Dodecanoyl-[acyl-carrier protein]. Dodecanoyl-[acyl-carrier protein] + NAD+ <=> trans-Dodec-2-enoyl-[acp] + NADH + H+ (R04724, EC 1.3.1.9, 2.3.1.-). Catalysed by enoyl-[acyl-carrier protein] reductase II: 4434518_01980; fatty acid synthase, bacteria type: fas.
21) Dodecanoyl-[acyl-carrier protein] + Malonyl-[acyl-carrier protein] => 3-Oxotetradecanoyl-[acp]. Dodecanoyl-[acyl-carrier protein] + Malonyl-[acyl-carrier protein] <=> 3-Oxotetradecanoyl-[acp] + CO2 + Acyl-carrier protein (R04726, EC 2.3.1.-). Catalysed by fatty acid synthase, bacteria type: fas.
22) 3-Oxotetradecanoyl-[acp] => (3R)-3-Hydroxytetradecanoyl-[acyl-carrier protein]. (3R)-3-Hydroxytetradecanoyl-[acyl-carrier protein] + NADP+ <=> 3-Oxotetradecanoyl-[acp] + NADPH + H+ (R04566, EC 1.1.1.100, 2.3.1.-). Catalysed by 3-oxoacyl-[acyl-carrier protein] reductase: fabG_3, fabG_8, bdhA, fabG_23, fabG_30, fabG_31, fabG_32; fatty acid synthase, bacteria type: fas.
23) (3R)-3-Hydroxytetradecanoyl-[acyl-carrier protein] => trans-Tetradec-2-enoyl-[acp]. (3R)-3-Hydroxytetradecanoyl-[acyl-carrier protein] <=> trans-Tetradec-2-enoyl-[acp] + H2O (R04568, EC 2.3.1.-). Catalysed by fatty acid synthase, bacteria type: fas.
24) trans-Tetradec-2-enoyl-[acp] => Tetradecanoyl-[acp]. Tetradecanoyl-[acp] + NAD+ <=> trans-Tetradec-2-enoyl-[acp] + NADH + H+ (R04966, EC 1.3.1.9, 2.3.1.-). Catalysed by enoyl-[acyl-carrier protein] reductase II: 4434518_01980; fatty acid synthase, bacteria type: fas.
25) Tetradecanoyl-[acp] + Malonyl-[acyl-carrier protein] => 3-Oxohexadecanoyl-[acp]. Tetradecanoyl-[acp] + Malonyl-[acyl-carrier protein] <=> 3-Oxohexadecanoyl-[acp] + CO2 + Acyl-carrier protein (R04968, EC 2.3.1.-). Catalysed by fatty acid synthase, bacteria type: fas.
26) 3-Oxohexadecanoyl-[acp] => (3R)-3-Hydroxypalmitoyl-[acyl-carrier protein]. (3R)-3-Hydroxypalmitoyl-[acyl-carrier protein] + NADP+ <=> 3-Oxohexadecanoyl-[acp] + NADPH + H+ (R04543, EC 1.1.1.100, 2.3.1.-). Catalysed by 3-oxoacyl-[acyl-carrier protein] reductase: fabG_3, fabG_8, bdhA, fabG_23, fabG_30, fabG_31, fabG_32; fatty acid synthase, bacteria type: fas.
27) (3R)-3-Hydroxypalmitoyl-[acyl-carrier protein] => trans-Hexadec-2-enoyl-[acp]. (3R)-3-Hydroxypalmitoyl-[acyl-carrier protein] <=> trans-Hexadec-2-enoyl-[acp] + H2O (R04544, EC 2.3.1.-). Catalysed by fatty acid synthase, bacteria type: fas.
28) trans-Hexadec-2-enoyl-[acp] => Hexadecanoyl-[acp]. Hexadecanoyl-[acp] + NAD+ <=> trans-Hexadec-2-enoyl-[acp] + NADH + H+ (R04969, EC 1.3.1.9, 2.3.1.-). Catalysed by enoyl-[acyl-carrier protein] reductase II: 4434518_01980; fatty acid synthase, bacteria type: fas.

beta-Oxidation (module M00087, complete in this genome):
1) Palmitoyl-CoA => trans-Hexadec-2-enoyl-CoA. Palmitoyl-CoA + FAD <=> trans-Hexadec-2-enoyl-CoA + FADH2 (R01279, EC 1.3.3.6, 1.3.8.7, 1.3.8.8). Catalysed by acyl-CoA oxidase: 4434518_01483; acyl-CoA dehydrogenase: fadE2_1_1 (4434518_00237), fadE1_1 (4434518_00688), 4434518_00717, 4434518_00721, 4434518_00827, fadE13 (4434518_00899), fadE2_1_2 (4434518_02464), fadE23 (4434518_02797), fadE12_3 (4434518_02803), 4434518_02935, bbsG_3 (4434518_03453), 4434518_03891, fadE25_2 (4434518_04197); long-chain-acyl-CoA dehydrogenase: fadE20_1 (4434518_00363), 4434518_02415, 4434518_03880.
2) trans-Hexadec-2-enoyl-CoA <=> (S)-3-Hydroxyhexadecanoyl-CoA. (S)-3-Hydroxyhexadecanoyl-CoA <=> trans-Hexadec-2-enoyl-CoA + H2O (R04738, EC 4.2.1.17). Catalysed by enoyl-CoA hydratase: echA8_3 (4434518_01002), echA8_5 (4434518_01311), echA12 (4434518_02165), echA17 (4434518_02725); 3-hydroxyacyl-CoA dehydrogenase / enoyl-CoA hydratase / 3-hydroxybutyryl-CoA epimerase: fadB (4434518_00743).
3) (S)-3-Hydroxyhexadecanoyl-CoA <=> 3-Oxopalmitoyl-CoA. (S)-3-Hydroxyhexadecanoyl-CoA + NAD+ <=> 3-Oxopalmitoyl-CoA + NADH + H+ (R04737, EC 1.1.1.35). Catalysed by 3-hydroxyacyl-CoA dehydrogenase / enoyl-CoA hydratase / 3-hydroxybutyryl-CoA epimerase: fadB.
4) 3-Oxopalmitoyl-CoA <=> Tetradecanoyl-CoA + Acetyl-CoA. Tetradecanoyl-CoA + Acetyl-CoA <=> CoA + 3-Oxopalmitoyl-CoA (R03991, EC 2.3.1.16). Catalysed by acetyl-CoA acyltransferase: 4434518_02936, paaJ_1 (4434518_03382), fadA5 (4434518_03666), fadA6_1 (4434518_03715), fadA6 (4434518_00324), fadA6_2 (4434518_00720), fadA6_3 (4434518_01076), ltp1_1_2 (4434518_02930), fadA_2 (4434518_02937).
5) Tetradecanoyl-CoA => trans-Tetradec-2-enoyl-CoA. Tetradecanoyl-CoA + FAD <=> trans-Tetradec-2-enoyl-CoA + FADH2 (R03990, EC 1.3.3.6, 1.3.8.7, 1.3.8.8). Catalysed by acyl-CoA oxidase: 4434518_01483; acyl-CoA dehydrogenase: fadE2_1_1, fadE1_1, 4434518_00717, 4434518_00721, 4434518_00827, fadE13, fadE2_1_2, fadE23, fadE12_3, 4434518_02935, bbsG_3, 4434518_03891, fadE25_2; long-chain-acyl-CoA dehydrogenase: fadE20_1, 4434518_02415, 4434518_03880.
6) trans-Tetradec-2-enoyl-CoA <=> (S)-3-Hydroxytetradecanoyl-CoA. (S)-3-Hydroxytetradecanoyl-CoA <=> trans-Tetradec-2-enoyl-CoA + H2O (R04740, EC 4.2.1.17). Catalysed by enoyl-CoA hydratase: echA8_3, echA8_5, echA12, echA17; 3-hydroxyacyl-CoA dehydrogenase / enoyl-CoA hydratase / 3-hydroxybutyryl-CoA epimerase: fadB.
7) (S)-3-Hydroxytetradecanoyl-CoA <=> 3-Oxotetradecanoyl-CoA. (S)-3-Hydroxytetradecanoyl-CoA + NAD+ <=> 3-Oxotetradecanoyl-CoA + NADH (R04739, EC 1.1.1.35). Catalysed by 3-hydroxyacyl-CoA dehydrogenase / enoyl-CoA hydratase / 3-hydroxybutyryl-CoA epimerase: fadB.
8) 3-Oxotetradecanoyl-CoA <=> Lauroyl-CoA + Acetyl-CoA. Lauroyl-CoA + Acetyl-CoA <=> CoA + 3-Oxotetradecanoyl-CoA (R03858, EC 2.3.1.16). Catalysed by acetyl-CoA acyltransferase: 4434518_02936, paaJ_1, fadA5, fadA6_1, fadA6, fadA6_2, fadA6_3, ltp1_1_2, fadA_2.
9) Lauroyl-CoA => 2-trans-Dodecenoyl-CoA. Lauroyl-CoA + FAD <=> 2-trans-Dodecenoyl-CoA + FADH2 (R03857, EC 1.3.3.6, 1.3.8.7, 1.3.8.8). Catalysed by acyl-CoA oxidase: 4434518_01483; acyl-CoA dehydrogenase: fadE2_1_1, fadE1_1, 4434518_00717, 4434518_00721, 4434518_00827, fadE13, fadE2_1_2, fadE23, fadE12_3, 4434518_02935, bbsG_3, 4434518_03891, fadE25_2; long-chain-acyl-CoA dehydrogenase: fadE20_1, 4434518_02415, 4434518_03880.
10) 2-trans-Dodecenoyl-CoA <=> (S)-3-Hydroxydodecanoyl-CoA. (S)-3-Hydroxydodecanoyl-CoA <=> 2-trans-Dodecenoyl-CoA + H2O (R04170, EC 4.2.1.17). Catalysed by enoyl-CoA hydratase: echA8_3, echA8_5, echA12, echA17; 3-hydroxyacyl-CoA dehydrogenase / enoyl-CoA hydratase / 3-hydroxybutyryl-CoA epimerase: fadB.
11) (S)-3-Hydroxydodecanoyl-CoA <=> 3-Oxododecanoyl-CoA. (S)-3-Hydroxydodecanoyl-CoA + NAD+ <=> 3-Oxododecanoyl-CoA + NADH + H+ (R04741, EC 1.1.1.35). Catalysed by 3-hydroxyacyl-CoA dehydrogenase / enoyl-CoA hydratase / 3-hydroxybutyryl-CoA epimerase: fadB.
12) 3-Oxododecanoyl-CoA <=> Decanoyl-CoA + Acetyl-CoA. Decanoyl-CoA + Acetyl-CoA <=> CoA + 3-Oxododecanoyl-CoA (R04742, EC 2.3.1.16). Catalysed by acetyl-CoA acyltransferase: 4434518_02936, paaJ_1, fadA5, fadA6_1, fadA6, fadA6_2, fadA6_3, ltp1_1_2, fadA_2.
13) Decanoyl-CoA => trans-Dec-2-enoyl-CoA. Decanoyl-CoA + FAD <=> trans-Dec-2-enoyl-CoA + FADH2 (R04754, EC 1.3.3.6, 1.3.8.7, 1.3.8.8). Catalysed by acyl-CoA oxidase: 4434518_01483; acyl-CoA dehydrogenase: fadE2_1_1, fadE1_1, 4434518_00717, 4434518_00721, 4434518_00827, fadE13, fadE2_1_2, fadE23, fadE12_3, 4434518_02935, bbsG_3, 4434518_03891, fadE25_2; long-chain-acyl-CoA dehydrogenase: fadE20_1, 4434518_02415, 4434518_03880.
14) trans-Dec-2-enoyl-CoA <=> (S)-Hydroxydecanoyl-CoA. (S)-Hydroxydecanoyl-CoA <=> trans-Dec-2-enoyl-CoA + H2O (R04744, EC 4.2.1.17). Catalysed by enoyl-CoA hydratase: echA8_3, echA8_5, echA12, echA17; 3-hydroxyacyl-CoA dehydrogenase / enoyl-CoA hydratase / 3-hydroxybutyryl-CoA epimerase: fadB.
15) (S)-Hydroxydecanoyl-CoA <=> 3-Oxodecanoyl-CoA. Reaction R04743. No gene is listed for this step.
16) 3-Oxodecanoyl-CoA <=> Octanoyl-CoA + Acetyl-CoA. Octanoyl-CoA + Acetyl-CoA <=> CoA + 3-Oxodecanoyl-CoA (R03778, EC 2.3.1.16). Catalysed by acetyl-CoA acyltransferase: 4434518_02936, paaJ_1, fadA5, fadA6_1, fadA6, fadA6_2, fadA6_3, ltp1_1_2, fadA_2.
17) Octanoyl-CoA => trans-Oct-2-enoyl-CoA. Octanoyl-CoA + FAD <=> trans-Oct-2-enoyl-CoA + FADH2 (R03777, EC 1.3.3.6, 1.3.8.7, 1.3.8.8). Catalysed by acyl-CoA oxidase: 4434518_01483; acyl-CoA dehydrogenase: fadE2_1_1, fadE1_1, 4434518_00717, 4434518_00721, 4434518_00827, fadE13, fadE2_1_2, fadE23, fadE12_3, 4434518_02935, bbsG_3, 4434518_03891, fadE25_2; long-chain-acyl-CoA dehydrogenase: fadE20_1, 4434518_02415, 4434518_03880.
18) trans-Oct-2-enoyl-CoA <=> (S)-3-Hydroxyoctanoyl-CoA. (S)-3-Hydroxyoctanoyl-CoA <=> trans-Oct-2-enoyl-CoA + H2O (R04746, EC 4.2.1.17). Catalysed by enoyl-CoA hydratase: echA8_3, echA8_5, echA12, echA17; 3-hydroxyacyl-CoA dehydrogenase / enoyl-CoA hydratase / 3-hydroxybutyryl-CoA epimerase: fadB.
19) (S)-3-Hydroxyoctanoyl-CoA <=> 3-Oxooctanoyl-CoA. (S)-3-Hydroxyoctanoyl-CoA + NAD+ <=> 3-Oxooctanoyl-CoA + NADH + H+ (R04745, EC 1.1.1.35). Catalysed by 3-hydroxyacyl-CoA dehydrogenase / enoyl-CoA hydratase / 3-hydroxybutyryl-CoA epimerase: fadB.
20) 3-Oxooctanoyl-CoA <=> Hexanoyl-CoA + Acetyl-CoA. Hexanoyl-CoA + Acetyl-CoA <=> CoA + 3-Oxooctanoyl-CoA (R04747, EC 2.3.1.16). Catalysed by acetyl-CoA acyltransferase: 4434518_02936, paaJ_1, fadA5, fadA6_1, fadA6, fadA6_2, fadA6_3, ltp1_1_2, fadA_2.
21) Hexanoyl-CoA => trans-Hex-2-enoyl-CoA. Hexanoyl-CoA + FAD <=> trans-Hex-2-enoyl-CoA + FADH2 (R04751, EC 1.3.3.6, 1.3.8.7, 1.3.8.8). Catalysed by acyl-CoA oxidase: 4434518_01483; acyl-CoA dehydrogenase: fadE2_1_1, fadE1_1, 4434518_00717, 4434518_00721, 4434518_00827, fadE13, fadE2_1_2, fadE23, fadE12_3, 4434518_02935, bbsG_3, 4434518_03891, fadE25_2; long-chain-acyl-CoA dehydrogenase: fadE20_1, 4434518_02415, 4434518_03880.
22) trans-Hex-2-enoyl-CoA <=> (S)-Hydroxyhexanoyl-CoA. (S)-Hydroxyhexanoyl-CoA <=> trans-Hex-2-enoyl-CoA + H2O (R04749, EC 4.2.1.17). Catalysed by enoyl-CoA hydratase: echA8_3, echA8_5, echA12, echA17; 3-hydroxyacyl-CoA dehydrogenase / enoyl-CoA hydratase / 3-hydroxybutyryl-CoA epimerase: fadB.
23) (S)-Hydroxyhexanoyl-CoA <=> 3-Oxohexanoyl-CoA. (S)-Hydroxyhexanoyl-CoA + NAD+ <=> 3-Oxohexanoyl-CoA + NADH + H+ (R04748, EC 1.1.1.35). Catalysed by 3-hydroxyacyl-CoA dehydrogenase / enoyl-CoA hydratase / 3-hydroxybutyryl-CoA epimerase: fadB.
24) 3-Oxohexanoyl-CoA <=> Butanoyl-CoA + Acetyl-CoA. Acetyl-CoA + Butanoyl-CoA <=> CoA + 3-Oxohexanoyl-CoA (R01177, EC 2.3.1.16, 2.3.1.9). Catalysed by acetyl-CoA C-acetyltransferase: fadA2 (4434518_00212), fadA_1 (4434518_00742), 4434518_00863, fadA3 (4434518_01006), 4434518_01249, 4434518_01907, 4434518_02936, 4434518_03357, paaJ_1, bktB (4434518_03393), fadA_3 (4434518_03455), ltp3 (4434518_03636), fadA5, fadA6_1, 4434518_03901; acetyl-CoA acyltransferase: 4434518_02936, paaJ_1, fadA5, fadA6_1, fadA6, fadA6_2, fadA6_3, ltp1_1_2, fadA_2.
25) Butanoyl-CoA <=> Crotonoyl-CoA. Butanoyl-CoA + FAD <=> FADH2 + Crotonoyl-CoA (R01175, EC 1.3.3.6, 1.3.8.7). Catalysed by acyl-CoA oxidase: 4434518_01483; acyl-CoA dehydrogenase: fadE2_1_1, fadE1_1, 4434518_00717, 4434518_00721, 4434518_00827, fadE13, fadE2_1_2, fadE23, fadE12_3, 4434518_02935, bbsG_3, 4434518_03891, fadE25_2.
26) Crotonoyl-CoA <=> (S)-3-Hydroxybutanoyl-CoA. (S)-3-Hydroxybutanoyl-CoA <=> Crotonoyl-CoA + H2O (R03026, EC 4.2.1.17). Catalysed by enoyl-CoA hydratase: echA8_3, echA8_5, echA12, echA17; 3-hydroxyacyl-CoA dehydrogenase / enoyl-CoA hydratase / 3-hydroxybutyryl-CoA epimerase: fadB.
27) (S)-3-Hydroxybutanoyl-CoA <=> Acetoacetyl-CoA. (S)-3-Hydroxybutanoyl-CoA + NAD+ <=> Acetoacetyl-CoA + NADH + H+ (R01975, EC 1.1.1.35). Catalysed by 3-hydroxyacyl-CoA dehydrogenase / enoyl-CoA hydratase / 3-hydroxybutyryl-CoA epimerase: fadB.
28) Acetoacetyl-CoA <=> Acetyl-CoA. 2 Acetyl-CoA <=> CoA + Acetoacetyl-CoA (R00238, EC 2.3.1.16, 2.3.1.9). Catalysed by acetyl-CoA C-acetyltransferase: fadA2, fadA_1, 4434518_00863, fadA3, 4434518_01249, 4434518_01907, 4434518_02936, 4434518_03357, paaJ_1, bktB, fadA_3, ltp3, fadA5, fadA6_1, 4434518_03901; acetyl-CoA acyltransferase: 4434518_02936, paaJ_1, fadA5, fadA6_1, fadA6, fadA6_2, fadA6_3, ltp1_1_2, fadA_2.

Fatty acid biosynthesis, initiation (module M00082, complete in this genome):
1) Acetyl-CoA => Malonyl-CoA. ATP + Acetyl-CoA + HCO3- <=> ADP + Orthophosphate + Malonyl-CoA (R00742, EC 6.4.1.2). Catalysed by acetyl-CoA carboxylase biotin carboxyl carrier protein: 4434518_02864; acetyl-CoA/propionyl-CoA/long-chain acyl-CoA carboxylase, biotin carboxylase, biotin carboxyl carrier protein: accC (4434518_03035); acetyl-CoA/propionyl-CoA carboxylase carboxyl transferase subunit: accD6 (4434518_01561).
2) Malonyl-CoA => Malonyl-[acyl-carrier protein]. Malonyl-CoA + Acyl-carrier protein <=> CoA + Malonyl-[acyl-carrier protein] (R01626, EC 2.3.1.39, 2.3.1.-). Catalysed by [acyl-carrier-protein] S-malonyltransferase: fabD (4434518_01565); fatty acid synthase, bacteria type: fas.
3) From the substrate of step 1: Acetyl-CoA => Acetyl-[acyl-carrier protein]. Acetyl-CoA + Acyl-carrier protein <=> CoA + Acetyl-[acyl-carrier protein] (R01624, EC 2.3.1.-). Catalysed by fatty acid synthase, bacteria type: fas.
4) Acetyl-[acyl-carrier protein] + Malonyl-[acyl-carrier protein] => Acetoacetyl-[acp]. Reaction R04355 (fas), as in step 1 of module M00083.
- Alternative to steps 3-4: Acetyl-CoA + Malonyl-[acyl-carrier protein] => Acetoacetyl-[acp]. Acetyl-CoA + Malonyl-[acyl-carrier protein] <=> Acetoacetyl-[acp] + CoA + CO2 (R10707, EC 2.3.1.180). Catalysed by 3-oxoacyl-[acyl-carrier-protein] synthase III: fabH (4434518_03289).

Further reactions:
- (6Z,9Z,12Z,15Z,18Z,21Z)-Tetracosahexaenoyl-CoA => (2E,6Z,9Z,12Z,15Z,18Z,21Z)-Tetracosaheptaenoyl-CoA. (6Z,9Z,12Z,15Z,18Z,21Z)-Tetracosahexaenoyl-CoA + Oxygen <=> (2E,6Z,9Z,12Z,15Z,18Z,21Z)-Tetracosaheptaenoyl-CoA + Hydrogen peroxide (R07934, EC 1.3.3.6). Catalysed by acyl-CoA oxidase: 4434518_01483.
- (6Z,9Z,12Z,15Z,18Z)-Tetracosapentaenoyl-CoA => (2E,6Z,9Z,12Z,15Z,18Z)-Tetracosahexaenoyl-CoA. (6Z,9Z,12Z,15Z,18Z)-Tetracosapentaenoyl-CoA + Oxygen <=> (2E,6Z,9Z,12Z,15Z,18Z)-Tetracosahexaenoyl-CoA + Hydrogen peroxide (R07950, EC 1.3.3.6). Catalysed by acyl-CoA oxidase: 4434518_01483.
- Hexadecanoic acid => Palmitoyl-CoA. ATP + Hexadecanoic acid + CoA <=> AMP + Palmitoyl-CoA + Diphosphate (R01280, EC 6.2.1.3). Catalysed by long-chain-fatty-acid---CoA ligase: fadD15 (4434518_01644), 4434518_02910, fadD4_3 (4434518_02928), fadK_5 (4434518_03397), fadD_2 (4434518_03493), fadD4_4 (4434518_03629), fadD_4 (4434518_03709).
- Hexadecanoyl-[acp] => 3-Oxostearoyl-[acp]. Hexadecanoyl-[acp] + Malonyl-[acyl-carrier protein] <=> 3-Oxostearoyl-[acp] + Acyl-carrier protein + CO2 (R07762, EC 2.3.1.-). Catalysed by fatty acid synthase, bacteria type: fas.
- 3-Oxostearoyl-[acp] => (3R)-3-Hydroxyoctadecanoyl-[acyl-carrier protein]. 3-Oxostearoyl-[acp] + NADPH + H+ <=> (3R)-3-Hydroxyoctadecanoyl-[acyl-carrier protein] + NADP+ (R07763, EC 1.1.1.100, 2.3.1.-). Catalysed by 3-oxoacyl-[acyl-carrier protein] reductase: fabG_3, fabG_8, bdhA, fabG_23, fabG_30, fabG_31, fabG_32; fatty acid synthase, bacteria type: fas.
- (3R)-3-Hydroxyoctadecanoyl-[acyl-carrier protein] => (2E)-Octadecenoyl-[acp]. (3R)-3-Hydroxyoctadecanoyl-[acyl-carrier protein] <=> (2E)-Octadecenoyl-[acp] + H2O (R07764, EC 2.3.1.-). Catalysed by fatty acid synthase, bacteria type: fas.
- (2E)-Octadecenoyl-[acp] => Octadecanoyl-[acyl-carrier protein]. (2E)-Octadecenoyl-[acp] + NADH + H+ <=> Octadecanoyl-[acyl-carrier protein] + NAD+ (R07765, EC 1.3.1.9, 2.3.1.-). Catalysed by enoyl-[acyl-carrier protein] reductase II: 4434518_01980; fatty acid synthase, bacteria type: fas.
- Hexadecanoyl-[acp] => Palmitoyl-CoA. Hexadecanoyl-[acp] + CoA <=> Palmitoyl-CoA + Acyl-carrier protein (R10700, EC 2.3.1.-). Catalysed by fatty acid synthase, bacteria type: fas.
- Links Stearoyl-CoA and Oleoyl-CoA. Stearoyl-CoA + NADPH + H+ + Oxygen <=> Oleoyl-CoA + NADP+ + 2 H2O (R12048, EC 1.14.19.-). Catalysed by NADPH-dependent stearoyl-CoA 9-desaturase: desA3_2 (4434518_00069), desA3 (4434518_02477), desA3_1 (4434518_02904); stearoyl-CoA 9-desaturase NADPH oxidoreductase: 4434518_00068, 4434518_02476, 4434518_02905.

Modules complete in this genome:
- beta-Oxidation, acyl-CoA synthesis (M00086)
- Fatty acid biosynthesis, initiation (M00082)
- Fatty acid biosynthesis, elongation (M00083)
- beta-Oxidation (M00087)

Related pathways:
- Citrate cycle (TCA cycle)
